626937.26 (emmamglass/ProbioticsAndWomensHealth): Methane metabolism
Organism: Christensenella minuta
14 reactions and 23 genes.
The model file names no subsystems; reactions are grouped by the subsystem or pathway that their identifiers have in BiGG, VMH, KEGG or MetaCyc, so a group may be only a fragment of its pathway.
Gene identifiers with a prefix, such as cmiu:B1H56_05635, appear to be sequence matches in KEGG and can belong to other species.

1. (R)-2-phospho-3-sulfolactate phosphohydrolase (rxn04036_c), EC 3.1.3.71
   (2R)-Phosphosulfolactate + H2O → (2R)-3-Sulfolactate + Phosphate  (cytosol)
   Genes: cmiu:B1H56_05635

2. carbon-monoxide,water:ferredoxin oxidoreductase (rxn33380_c), EC 1.2.7.4
   CO2 + 3 H+ + Reducedferredoxin ⇌ CO + H2O + Oxidizedferredoxin  (cytosol)
   Genes: cmiu:B1H56_02030 or barb:AOA66_1499

3. rxn07849 (rxn07849_c), EC 1.2.99.5
   Formylmethanofuran + H2O ⇌ Methanofuran + Formate  (cytosol)
   Genes: harc:HARCEL1_00445

4. Formate dehydrogenase (NADP+) (rxn33750_c), EC 1.17.1.10, 1.2.1.43
   NADP + Formate → NADPH + CO2  (cytosol)
   Genes: dalk:DSCA_31580 or dgi:Desgi_0792

5. Fructose-Bisphosphate Aldolase, Putative (rxn31335_c), EC 4.1.2.13
   Glycerone-phosphate + Glyceraldehyde3-phosphate ⇌ D-fructose-1,6-bisphosphate  (cytosol)
   Genes: cmiu:B1H56_06330 or cmiu:B1H56_05180 or cmiu:B1H56_08575 or cmiu:B1H56_11715 or cmiu:B1H56_00960 or slim:SCL_2413

6. Fructose-1,6-Bisphosphatase, Putative / D-Fructose-1,6-Bisphosphate 1-Phosphohydrolase, Putative / Fbpase, Putative (rxn31218_c), EC 3.1.3.11
   H2O + D-fructose-1,6-bisphosphate ⇌ Phosphate + D-fructose-6-phosphate  (cytosol)
   Genes: cmiu:B1H56_12605

7. Phosphofructokinase (rxn34257_c), EC 2.7.1.11
   ATP + D-fructose-6-phosphate ⇌ ADP + H+ + D-fructose-1,6-bisphosphate  (cytosol)
   Genes: cmiu:B1H56_07930 or cmiu:B1H56_02545

8. D-Arabino-Hex-3-Ulose-6-Phosphate Isomerase (rxn03644_c), EC 5.3.1.27
   D-arabino-6-Phospho-hex-3-ulose ⇌ D-fructose-6-phosphate  (cytosol)
   Genes: cmiu:B1H56_11565

9. Methylamine:L-glutamate N-methyltransferase (rxn01160_c), EC 2.1.1.21
   Methanamine + L-Glutamate ⇌ N-Methyl-L-glutamate + NH3  (cytosol)
   Genes: gah:GAH_01669 or iho:Igni_0407 or cmiu:B1H56_11375

10. L-glutamate:coenzyme F420-0 ligase (GDP-forming) (rxn16236_c), EC 6.3.2.31
   10-[(2S,3S,4R)-5-{[(1S)-1-carboxylatoethyl phosphonato]oxy}-2,3,4-trihydroxypentyl]-8-hydroxy- 2,4-dioxo-2H,3H,4H,10H-pyrimido[4,5-b]quinolin-3-ide + L-Glutamate + GTP → Coenzyme F420-1 + Phosphate + GDP + H+  (cytosol)
   Genes: mel:Metbo_2435

11. L-glutamate:coenzyme F420-1 ligase (GDP-forming) (rxn16237_c), EC 6.3.2.34
   Coenzyme F420-1 + L-Glutamate + GTP → Coenzyme F420 + Phosphate + GDP + H+  (cytosol)
   Genes: mel:Metbo_2435

12. Hydrogen:Coenzyme F420 Oxidoreductase (rxn06299_c), EC 1.12.98.1
   H+ + Coenzyme F420 + H2 ⇌ Reduced coenzyme F420  (cytosol)
   Genes: sald:FVA74_02080

13. Coenzyme B:coenzyme M:methanophenazine oxidoreductase (rxn03126_c), EC 1.8.98.1
   CoM-S-S-CoB + Dihydromethanophenazine ⇌ HTP + Methanophenazine + CoM  (cytosol)
   Genes: loki:Lokiarch_19710

14. 5,10-methylenetetrahydromethanopterin:glycine hydroxymethyltransferase (rxn15964_c), EC 2.1.2.-, 2.1.2.1
   H4MPT + L-Serine ⇌ 5,10-Methylenetetrahydromethanopterin + H2O + Glycine  (cytosol)
   Genes: cmiu:B1H56_03375